iNJ661 (SBRG/bigg_models): Peptidoglycan Metabolism
Organism: Mycobacterium tuberculosis H37Rv
31 reactions and 15 genes.

1. 1D-myo-Inositol 4-phosphate phosphohydrolase (MI4PP), EC 3.1.3.25
   1D-myo-Inositol 4-phosphate + H2O -> myo-Inositol + Phosphate  (cytosol)
   Genes: impA [Rv1604]

2. 1D-myo-Inositol 3-phosphate phosphohydrolase (MI3PP), EC 3.1.3.25
   1D-myo-Inositol 3-phosphate + H2O -> myo-Inositol + Phosphate  (cytosol)
   Genes: impA [Rv1604]

3. Myo Inositol 1 phosphate synthase (MI1PS), EC 5.5.1.4
   D-Glucose 6-phosphate -> 1D-myo-Inositol 1-phosphate  (cytosol)
   Genes: ino1 [Rv0046c]

4. UGMAS
   L-Alanine + ATP + UDP-N-glycolylmuramate -> ADP + H+ + Phosphate + UDP-N-glycolylmuramoyl-L-alanine  (cytosol)
   Genes: murC [Rv2152c]

5. UGMAGS
   D-Glutamate + ATP + UDP-N-glycolylmuramoyl-L-alanine -> H+ + ADP + UDP-N-glycolylmuramoyl-L-alanyl-D-glutamate + Phosphate  (cytosol)
   Genes: murD [Rv2155c]

6. UGAGDS
   ATP + UDP-N-glycolylmuramoyl-L-alanyl-D-glutamate + meso-2,6-Diaminoheptanedioate -> Phosphate + ADP + H+ + UDP-N-glycolylmuramoyl-L-alanyl-D-gamma-glutamyl-meso-2,6-diaminopimelate  (cytosol)
   Genes: murE [Rv2158c]

7. UGMDDS2
   ATP + UDP-N-glycolylmuramoyl-L-alanyl-D-gamma-glutamyl-meso-2,6-diaminopimelate + D-Alanyl-D-alanine -> ADP + Phosphate + UDP-N-glycolylmuramoyl-L-alanyl-D-glutamyl-meso-2,6-diaminopimeloyl-D-alanyl-D-alanine + H+  (cytosol)
   Genes: murF [Rv2157c]

8. PGPPT3
   UDP-N-glycolylmuramoyl-L-alanyl-D-glutamyl-meso-2,6-diaminopimeloyl-D-alanyl-D-alanine + Undecaprenyl phosphate -> Undecaprenyl-diphospho-N-glycolylmuramoyl-L-alanyl-D-glutamyl-meso-2,6-diaminopimeloyl-D-alanyl-D-alanine + UMP  (cytosol)
   Genes: murX [Rv2156c]

9. UGGPT3
   Undecaprenyl-diphospho-N-glycolylmuramoyl-L-alanyl-D-glutamyl-meso-2,6-diaminopimeloyl-D-alanyl-D-alanine + UDP-N-acetyl-D-glucosamine -> Undecaprenyl-diphospho-N-glycolylmuramoyl-(N-acetylglucosamine)-L-ala-D-glu-meso-2,6-diaminopimeloyl-D-ala-D-ala + UDP + H+  (cytosol)
   Genes: murG [Rv2153c]

10. UDPgalactopyranose mutase (UDPGALM), EC 5.4.99.9
   UDPgalactose -> UDP-D-galacto-1,4-furanose  (cytosol)
   Genes: glf [Rv3809c]

11. UDP-N-acetylmuramoyl-L-alanine synthetase (UAMAS), EC 6.3.2.8
   ATP + UDP-N-acetylmuramate + L-Alanine -> UDP-N-acetylmuramoyl-L-alanine + ADP + H+ + Phosphate  (cytosol)
   Genes: murC [Rv2152c]

12. UDP-N-acetylmuramoyl-L-alanyl-D-glutamate synthetase (UAMAGS), EC 6.3.2.9
   UDP-N-acetylmuramoyl-L-alanine + ATP + D-Glutamate -> UDP-N-acetylmuramoyl-L-alanyl-D-glutamate + H+ + ADP + Phosphate  (cytosol)
   Genes: murD [Rv2155c]

13. UDP-N-acetylmuramoyl-L-alanyl-D-glutamyl-L-lysine synthetase (gamma-glutamate) (UAAGLS2), EC 6.3.2.7
   UDP-N-acetylmuramoyl-L-alanyl-D-glutamate + L-Lysine + ATP -> UDP-N-acetylmuramoyl-L-alanyl-gamma-D-glutamyl-L-lysine + ADP + H+ + Phosphate  (cytosol)

14. UDP-N-acetylmuramoyl-L-alanyl-D-glutamyl-L-lysyl-D-alanyl-D-alanine synthetase (gamma-glutamate) (UGLDDS2), EC 6.3.2.10
   ATP + UDP-N-acetylmuramoyl-L-alanyl-gamma-D-glutamyl-L-lysine + D-Alanyl-D-alanine -> UDP-N-acetylmuramoyl-L-alanyl-gamma-D-glutamyl-L-lysyl-D-alanyl-D-alanine + ADP + Phosphate  (cytosol)
   Genes: murF [Rv2157c]

15. Phospho-N-acetylmuramoyl-pentapeptide-transferase (gamma-glutamate) (PAPPT2), EC 2.7.8.13
   Undecaprenyl phosphate + UDP-N-acetylmuramoyl-L-alanyl-gamma-D-glutamyl-L-lysyl-D-alanyl-D-alanine -> Undecaprenyl-diphospho-N-acetylmuramoyl-L-alanyl-gamma-D-glutamyl-L-lysyl-D-alanyl-D-alanine + UMP  (cytosol)
   Genes: murX [Rv2156c]

16. UDP-N-acetylglucosamine-N-acetylmuramyl-(pentapeptide)pyrophosphoryl-undecaprenol N-acetylglucosamine transferase (UAGPT2), EC 2.4.1.227
   UDP-N-acetyl-D-glucosamine + Undecaprenyl-diphospho-N-acetylmuramoyl-L-alanyl-gamma-D-glutamyl-L-lysyl-D-alanyl-D-alanine -> H+ + Undecaprenyl-diphospho-N-acetylmuramoyl-(N-acetylglucosamine)-L-alanyl-gamma-D-glutamyl-L-lysyl-D-alanyl-D-alanine + UDP  (cytosol)
   Genes: murG [Rv2153c]

17. PPTGS TB2 (PPTGS_TB2)
   Undecaprenyl-diphospho-N-acetylmuramoyl-(N-acetylglucosamine)-L-alanyl-gamma-D-glutamyl-L-lysyl-D-alanyl-D-alanine -> Undecaprenyl diphosphate + H+ + peptidoglycan subunit (for Mycobacterium tuberculosis)  (cytosol)
   Genes: pbpB [Rv2163c]

18. Glutamine synthetase (uaaGgla) (GLNSP2), EC 6.3.1.2, 6.3.5.-
   Ammonium + Undecaprenyl-diphospho-N-acetylmuramoyl-(N-acetylglucosamine)-L-alanyl-gamma-D-glutamyl-L-lysyl-D-alanyl-D-alanine + ATP -> ADP + H+ + Phosphate + Undecaprenyl-diphospho-N-acetylmuramoyl-(N-acetylglucosamine)-L-alanyl-D-isoglutaminyl-L-lysyl-D-alanyl-D-alanine  (cytosol)
   Genes: glnA2 [Rv2222c] and glnA3 [Rv1878] and glnA4 [Rv2860c] and glnA1 [Rv2220]

19. UAAGLS1, EC 6.3.2.7
   UDP-N-acetylmuramoyl-L-alanyl-D-glutamate + L-Lysine + ATP -> UDP-N-acetylmuramoyl-L-alanyl-D-glutamyl-L-lysine + Phosphate + ADP + H+  (cytosol)

20. UDP N acetylmuramoyl L alanyl D glutamyl L lysyl D alanyl D alanine synthetase alpha glutamate (UGLDDS1), EC 6.3.2.10
   UDP-N-acetylmuramoyl-L-alanyl-D-glutamyl-L-lysine + ATP + D-Alanyl-D-alanine -> UDP-N-acetylmuramoyl-L-alanyl-D-glutamyl-L-lysyl-D-alanyl-D-alanine + Phosphate + ADP  (cytosol)
   Genes: murF [Rv2157c]

21. Phospho N acetylmuramoyl pentapeptide transferase alpha glutamate (PAPPT1), EC 2.7.8.13
   UDP-N-acetylmuramoyl-L-alanyl-D-glutamyl-L-lysyl-D-alanyl-D-alanine + Undecaprenyl phosphate -> Undecaprenyl-diphospho-N-acetylmuramoyl-L-alanyl-D-glutamyl-L-lysyl-D-alanyl-D-alanine + UMP  (cytosol)
   Genes: murX [Rv2156c]

22. UDP N acetylglucosamine N acetylmuramyl pentapeptide pyrophosphoryl undecaprenol N acetylglucosamine transferase (UAGPT1), EC 2.4.1.227
   UDP-N-acetyl-D-glucosamine + Undecaprenyl-diphospho-N-acetylmuramoyl-L-alanyl-D-glutamyl-L-lysyl-D-alanyl-D-alanine -> Undecaprenyl-diphospho-N-acetylmuramoyl-(N-acetylglucosamine)-L-alanyl-D-glutamyl-L-lysyl-D-alanyl-D-alanine + H+ + UDP  (cytosol)
   Genes: murG [Rv2153c]

23. PPTGS TB1 (PPTGS_TB1)
   Undecaprenyl-diphospho-N-acetylmuramoyl-(N-acetylglucosamine)-L-alanyl-D-glutamyl-L-lysyl-D-alanyl-D-alanine -> Undecaprenyl diphosphate + peptidoglycan subunit (for Mycobacterium tuberculosis) + H+  (cytosol)
   Genes: pbpB [Rv2163c]

24. GLNSP1, EC 6.3.1.2
   Undecaprenyl-diphospho-N-acetylmuramoyl-(N-acetylglucosamine)-L-alanyl-D-glutamyl-L-lysyl-D-alanyl-D-alanine + ATP + Ammonium -> H+ + ADP + Undecaprenyl-diphospho-N-acetylmuramoyl-(N-acetylglucosamine)-L-alanyl-D-glutaminyl-L-lysyl-D-alanyl-D-alanine + Phosphate  (cytosol)
   Genes: glnA2 [Rv2222c] and glnA3 [Rv1878] and glnA4 [Rv2860c] and glnA1 [Rv2220]

25. UDP-N-acetylmuramoyl-L-alanyl-D-glutamyl-meso-2,6-diaminopimelate synthetase (UAAGDS), EC 6.3.2.13
   UDP-N-acetylmuramoyl-L-alanyl-D-glutamate + ATP + meso-2,6-Diaminoheptanedioate -> ADP + H+ + Phosphate + UDP-N-acetylmuramoyl-L-alanyl-D-gamma-glutamyl-meso-2,6-diaminopimelate  (cytosol)
   Genes: murE [Rv2158c]

26. UDP-N-acetylmuramoyl-L-alanyl-D-glutamyl-meso-2,6-diaminopimeloyl-D-alanyl-D-alanine synthetase (UGMDDS), EC 6.3.2.10
   UDP-N-acetylmuramoyl-L-alanyl-D-gamma-glutamyl-meso-2,6-diaminopimelate + ATP + D-Alanyl-D-alanine -> ADP + H+ + Phosphate + UDP-N-acetylmuramoyl-L-alanyl-D-glutamyl-meso-2,6-diaminopimeloyl-D-alanyl-D-alanine  (cytosol)
   Genes: murF [Rv2157c]

27. Phospho-N-acetylmuramoyl-pentapeptide-transferase (meso-2,6-diaminopimelate) (PAPPT3), EC 2.7.8.13
   Undecaprenyl phosphate + UDP-N-acetylmuramoyl-L-alanyl-D-glutamyl-meso-2,6-diaminopimeloyl-D-alanyl-D-alanine -> Undecaprenyl-diphospho-N-acetylmuramoyl-L-alanyl-D-glutamyl-meso-2,6-diaminopimeloyl-D-alanyl-D-alanine + UMP  (cytosol)
   Genes: murX [Rv2156c]

28. UDP-N-acetylglucosamine-N-acetylmuramyl-(pentapeptide)pyrophosphoryl-undecaprenol N-acetylglucosamine transferase (UAGPT3), EC 2.4.1.227
   UDP-N-acetyl-D-glucosamine + Undecaprenyl-diphospho-N-acetylmuramoyl-L-alanyl-D-glutamyl-meso-2,6-diaminopimeloyl-D-alanyl-D-alanine -> UDP + H+ + Undecaprenyl-diphospho-N-acetylmuramoyl-(N-acetylglucosamine)-L-ala-D-glu-meso-2,6-diaminopimeloyl-D-ala-D-ala  (cytosol)
   Genes: murG [Rv2153c]

29. Peptidoglycan subunit synthesis (PPTGS)
   Undecaprenyl-diphospho-N-acetylmuramoyl-(N-acetylglucosamine)-L-ala-D-glu-meso-2,6-diaminopimeloyl-D-ala-D-ala -> Peptidoglycan subunit of Escherichia coli + H+ + Undecaprenyl diphosphate  (cytosol)
   Genes: pbpB [Rv2163c]

30. GLNSP3, EC 6.3.1.2
   Undecaprenyl-diphospho-N-acetylmuramoyl-(N-acetylglucosamine)-L-ala-D-glu-meso-2,6-diaminopimeloyl-D-ala-D-ala + ATP + Ammonium -> H+ + Phosphate + Undecaprenyl-diphospho-N-acetylmuramoyl-(N-acetylglucosamine)-L-alanyl-D-glutaminyl-meso-2,6-diaminopimeloyl-D-alanyl-D-alanine + ADP  (cytosol)
   Genes: glnA2 [Rv2222c] and glnA3 [Rv1878] and glnA4 [Rv2860c] and glnA1 [Rv2220]

31. UDP-N-acetylglucosamine:undecaprenylphosphate N-acetylglucosamine -1-phosphate transferase (ACGAMT)
   UDP-N-acetyl-D-glucosamine + Undecaprenyl phosphate -> Undecaprenyl diphospho N-acetyl-glucosamine + UMP  (cytosol)
   Genes: rfe [Rv1302]

Genes: pbpB, murX, impA, ino1, murF, murC, murD, murG, murE, glf, glnA2, glnA3, glnA4, glnA1, rfe